filtered-Reactions.tbl (DriesClose/Validation-PaRMMoSaHN): salidroside biosynthesis
Organism: an organism or community that the file does not name
17 reactions and 3 genes.

1. Ethanol:NAD+ oxidoreductase, EC 1.1.1.1
   NAD + Ethanol <-> H+ + NADH + Acetaldehyde  (cytosol)
   Genes: BCPNCO_19285 or BCPNCO_19935

2. Glycerol:NAD+ oxidoreductase, EC 1.1.1.1
   NAD + Glycerol <-> H+ + NADH + D-Glyceraldehyde  (cytosol)
   Genes: BCPNCO_19285 or BCPNCO_19935

3. Retinol:NAD+ oxidoreductase, EC 1.1.1.1
   NAD + Retinol <-> H+ + NADH + Retinal  (cytosol)
   Genes: BCPNCO_19285 or BCPNCO_19935

4. Propane-1,3-diol:NAD+ 1-oxidoreductase, EC 1.1.1.1
   H+ + NADH + Propanal <-> NAD + Optal  (cytosol)
   Genes: BCPNCO_19285 or BCPNCO_19415 or BCPNCO_19935

5. Phenylethylalcohol:NAD+ oxidoreductase, EC 1.1.1.1
   NAD + 2-phenylethanol <-> H+ + NADH + alpha-Tolualdehyde  (cytosol)
   Genes: BCPNCO_19285 or BCPNCO_19935

6. 4-Hydroxyphenylethanol:NAD+ oxidoreductase, EC 1.1.1.1
   NAD + Tyrosol <-> H+ + NADH + 4-Hydroxyphenylacetaldehyde  (cytosol)
   Genes: BCPNCO_19285 or BCPNCO_19935

7. rxn03282, EC 1.1.1.1
   NAD + 5beta-Cholestane-3alpha,7alpha,26-triol <-> H+ + NADH + 3alpha,7alpha-Dihydroxy-5beta-cholestan-26-al  (cytosol)
   Genes: BCPNCO_19285 or BCPNCO_19935

8. 3,4-Dihydroxyphenylethyleneglycol:NAD+ oxidoreductase, EC 1.1.1.1
   NAD + 3,4-Dihydroxyphenylethyleneglycol <-> H+ + NADH + 3,4-Dihydroxymandelaldehyde  (cytosol)
   Genes: BCPNCO_19285 or BCPNCO_19935

9. 3-Methylbutanol:NAD(P) oxidoreductase, EC 1.1.1.1
   NAD + Isoamyl alcohol <-> H+ + NADH + 3-Methylbutanal  (cytosol)
   Genes: BCPNCO_19285 or BCPNCO_19935

10. 1-hydroxymethylnaphthalene:NAD+ oxidoreductase, EC 1.1.1.1
   NAD + 1-Naphthalenemethanol <-> H+ + NADH + 1-Naphthaldehyde  (cytosol)
   Genes: BCPNCO_19285 or BCPNCO_19935

11. (2-naphthyl)methanol:NAD+ oxidoreductase, EC 1.1.1.1
   NAD + (2-Naphthyl)methanol <-> H+ + NADH + 2-Naphthaldehyde  (cytosol)
   Genes: BCPNCO_19285 or BCPNCO_19935

12. Trichloroethanol:NAD+ oxidoreductase, EC 1.1.1.1
   H+ + NADH + Chloral hydrate -> H2O + NAD + Trichloroethanol  (cytosol)
   Genes: BCPNCO_19285 or BCPNCO_19935

13. alcophosphamide:NAD+ oxidoreductase, EC 1.1.1.1
   H+ + NADH + Aldophosphamide <-> NAD + Alcophosphamide  (cytosol)
   Genes: BCPNCO_19285 or BCPNCO_19935

14. 2-phenyl-1,3-propanediol monocarbamate:NAD+ oxidoreductase, EC 1.1.1.1
   NAD + 2-Phenyl-1,3-propanediol monocarbamate <-> H+ + NADH + 3-Carbamoyl-2-phenylpropionaldehyde  (cytosol)
   Genes: BCPNCO_19285 or BCPNCO_19935

15. 4-hydroxy-5-phenyltetrahydro-1,3-oxazin-2-one:NAD+ oxidoreductase, EC 1.1.1.1
   NAD + 4-Hydroxy-5-phenyltetrahydro-1,3-oxazin-2-one <-> H+ + NADH + 5-Phenyl-1,3-oxazinane-2,4-dione  (cytosol)
   Genes: BCPNCO_19285 or BCPNCO_19935

16. trans-3-Chloro-2-propene-1-ol:NAD+ oxidoreductase, EC 1.1.1.1
   NAD + trans-3-Chloro-2-propene-1-ol <-> H+ + NADH + 3-Chloroallyl aldehyde  (cytosol)
   Genes: BCPNCO_19285 or BCPNCO_19935

17. cis-3-Chloro-2-propene-1-ol:NAD+ oxidoreductase, EC 1.1.1.1
   NAD + cis-3-Chloro-2-propene-1-ol <-> H+ + NADH + cis-3-Chloroallyl aldehyde  (cytosol)
   Genes: BCPNCO_19285 or BCPNCO_19935